Pathway: Pentose phosphate pathway - Neisseria meningitidis G2136 (serogroup B)
KEGG pathway nmd00030
Organism: Neisseria meningitidis G2136 (serogroup B) (Prokaryotes > Bacteria > Betaproteobacteria > Neisseria)
Genes are placed on KEGG's reference pathway by orthology. The organism may not use every step.
Only part of this genome's gene assignments is listed here.
Class: Metabolism > Carbohydrate metabolism

[Pentose phosphate pathway, non-oxidative phase, fructose-6P => ribose-5P (module M00007, complete in this genome)]
1. D-Fructose 6-phosphate + D-Glyceraldehyde 3-phosphate <=> D-Erythrose 4-phosphate + D-Xylulose 5-phosphate (R01067, EC 2.2.1.1). Catalysed by transketolase: tkt (NMBG2136_1350).
2. D-Erythrose 4-phosphate + D-Fructose 6-phosphate <=> Sedoheptulose 7-phosphate + D-Glyceraldehyde 3-phosphate. Sedoheptulose 7-phosphate + D-Glyceraldehyde 3-phosphate <=> D-Erythrose 4-phosphate + D-Fructose 6-phosphate (R08575, EC 2.2.1.2). Catalysed by transaldolase: tal (NMBG2136_1749).
3. Sedoheptulose 7-phosphate + D-Glyceraldehyde 3-phosphate <=> D-Ribose 5-phosphate + D-Xylulose 5-phosphate (R01641, EC 2.2.1.1). Catalysed by transketolase: tkt.
4. D-Xylulose 5-phosphate <=> D-Ribulose 5-phosphate. D-Ribulose 5-phosphate <=> D-Xylulose 5-phosphate (R01529, EC 5.1.3.1). Catalysed by ribulose-phosphate 3-epimerase: rpe (NMBG2136_1124).
5. D-Ribulose 5-phosphate <=> D-Ribose 5-phosphate. D-Ribose 5-phosphate <=> D-Ribulose 5-phosphate (R01056, EC 5.3.1.6). Catalysed by ribose 5-phosphate isomerase A: rpiA (NMBG2136_1392).

[Entner-Doudoroff pathway, glucose-6P => glyceraldehyde-3P + pyruvate (module M00008, complete in this genome)]
1. beta-D-Glucose 6-phosphate => D-Glucono-1,5-lactone 6-phosphate. beta-D-Glucose 6-phosphate + NADP+ <=> D-Glucono-1,5-lactone 6-phosphate + NADPH + H+ (R02736, EC 1.1.1.363, 1.1.1.49). Catalysed by glucose-6-phosphate 1-dehydrogenase: NMBG2136_1290.
2. D-Glucono-1,5-lactone 6-phosphate => 6-Phospho-D-gluconate. Reaction R02035.
3. 6-Phospho-D-gluconate => 2-Dehydro-3-deoxy-6-phospho-D-gluconate. 6-Phospho-D-gluconate <=> 2-Dehydro-3-deoxy-6-phospho-D-gluconate + H2O (R02036, EC 4.2.1.12). Catalysed by phosphogluconate dehydratase: edd (NMBG2136_1291).
4. 2-Dehydro-3-deoxy-6-phospho-D-gluconate <=> D-Glyceraldehyde 3-phosphate + Pyruvate (R05605, EC 4.1.2.14). Catalysed by 2-dehydro-3-deoxyphosphogluconate aldolase / (4S)-4-hydroxy-2-oxoglutarate aldolase: NMBG2136_1292.

[Pentose phosphate pathway (Pentose phosphate cycle) (module M00004, partly present)]
1. beta-D-Glucose 6-phosphate => D-Glucono-1,5-lactone 6-phosphate. Reaction R02736 (NMBG2136_1290), as in step 1 of module M00008. Alternatively: beta-D-Glucose 6-phosphate + NAD+ <=> D-Glucono-1,5-lactone 6-phosphate + NADH + H+ (R10907, EC 1.1.1.363). Catalysed by glucose-6-phosphate 1-dehydrogenase: NMBG2136_1290.
2. D-Glucono-1,5-lactone 6-phosphate => 6-Phospho-D-gluconate. Reaction R02035.
3. 6-Phospho-D-gluconate => D-Ribulose 5-phosphate. 6-Phospho-D-gluconate + NADP+ <=> D-Ribulose 5-phosphate + CO2 + NADPH + H+ (R01528, EC 1.1.1.44). Catalysed by 6-phosphogluconate dehydrogenase: gnd (NMBG2136_0016). Alternatively: 6-Phospho-D-gluconate + NAD+ <=> D-Ribulose 5-phosphate + CO2 + NADH + H+ (R10221, EC 1.1.1.343). Catalysed by 6-phosphogluconate dehydrogenase: gnd.
4. D-Ribulose 5-phosphate <=> D-Xylulose 5-phosphate. Reaction R01529 (rpe), as in step 4 of module M00007.
5. From the product of step 3: D-Ribulose 5-phosphate <=> D-Ribose 5-phosphate. Reaction R01056 (rpiA), as in step 5 of module M00007.
6. D-Ribose 5-phosphate + D-Xylulose 5-phosphate <=> Sedoheptulose 7-phosphate + D-Glyceraldehyde 3-phosphate. Reaction R01641 (tkt), as in step 3 of module M00007.
7. Sedoheptulose 7-phosphate + D-Glyceraldehyde 3-phosphate <=> D-Erythrose 4-phosphate + D-Fructose 6-phosphate. Reaction R08575 (tal), as in step 2 of module M00007.
8. D-Erythrose 4-phosphate + D-Xylulose 5-phosphate <=> D-Fructose 6-phosphate + D-Glyceraldehyde 3-phosphate. Reaction R01067 (tkt), as in step 1 of module M00007.
9. D-Fructose 6-phosphate <=> alpha-D-Glucose 6-phosphate. Reaction R13199.
10. alpha-D-Glucose 6-phosphate <=> beta-D-Glucose 6-phosphate. Reaction R02739.

[Further reactions]
- D-Fructose 1,6-bisphosphate <=> D-Glyceraldehyde 3-phosphate. D-Fructose 1,6-bisphosphate <=> Glycerone phosphate + D-Glyceraldehyde 3-phosphate (R01068, EC 4.1.2.13). Catalysed by fructose-bisphosphate aldolase, class II: fba (NMBG2136_0351).

[Modules complete in this genome]
- Pentose phosphate pathway, non-oxidative phase, fructose-6P => ribose-5P (M00007)
- Entner-Doudoroff pathway, glucose-6P => glyceraldehyde-3P + pyruvate (M00008)
